A KEGG organism pathway
Organism: Xanthomonas oryzae pv. oryzae PXO86 (Prokaryotes > Bacteria > other Gammaproteobacteria > Xanthomonas)
Derived from the reference map by orthology, which does not show that the pathway is active here.

Reactions
L-Tyrosine => L-Tyrosyl-tRNA(Tyr). ATP + L-Tyrosine + tRNA(Tyr) <=> AMP + Diphosphate + L-Tyrosyl-tRNA(Tyr) (R02918, EC 6.1.1.1). Catalysed by tyrosyl-tRNA synthetase: AZ54_22485.
L-Alanine => L-Alanyl-tRNA. ATP + L-Alanine + tRNA(Ala) <=> AMP + Diphosphate + L-Alanyl-tRNA (R03038, EC 6.1.1.7). Catalysed by alanyl-tRNA synthetase: AZ54_09295.
L-Arginine => L-Arginyl-tRNA(Arg). ATP + L-Arginine + tRNA(Arg) <=> AMP + Diphosphate + L-Arginyl-tRNA(Arg) (R03646, EC 6.1.1.19). Catalysed by arginyl-tRNA synthetase: argS (AZ54_22590).
L-Asparagine => L-Asparaginyl-tRNA(Asn). ATP + L-Asparagine + tRNA(Asn) <=> AMP + Diphosphate + L-Asparaginyl-tRNA(Asn) (R03648, EC 6.1.1.22). Catalysed by asparaginyl-tRNA synthetase: AZ54_13305.
L-Cysteine => L-Cysteinyl-tRNA(Cys). ATP + L-Cysteine + tRNA(Cys) <=> AMP + Diphosphate + L-Cysteinyl-tRNA(Cys) (R03650, EC 6.1.1.16). Catalysed by cysteinyl-tRNA synthetase: AZ54_10750.
L-Glutamine => Glutaminyl-tRNA. ATP + L-Glutamine + tRNA(Gln) <=> AMP + Diphosphate + Glutaminyl-tRNA (R03652, EC 6.1.1.18). Catalysed by glutaminyl-tRNA synthetase: AZ54_05340.
Glycine => Glycyl-tRNA(Gly). ATP + Glycine + tRNA(Gly) <=> AMP + Diphosphate + Glycyl-tRNA(Gly) (R03654, EC 6.1.1.14). Catalysed by glycyl-tRNA synthetase alpha chain: AZ54_01935; glycyl-tRNA synthetase beta chain: AZ54_01940.
L-Histidine => L-Histidyl-tRNA(His). ATP + L-Histidine + tRNA(His) <=> AMP + Diphosphate + L-Histidyl-tRNA(His) (R03655, EC 6.1.1.21). Catalysed by histidyl-tRNA synthetase: AZ54_12235.
L-Isoleucine => L-Isoleucyl-tRNA(Ile). ATP + L-Isoleucine + tRNA(Ile) <=> AMP + Diphosphate + L-Isoleucyl-tRNA(Ile) (R03656, EC 6.1.1.5). Catalysed by isoleucyl-tRNA synthetase: ileS (AZ54_16295).
L-Leucine => L-Leucyl-tRNA. ATP + L-Leucine + tRNA(Leu) <=> AMP + Diphosphate + L-Leucyl-tRNA (R03657, EC 6.1.1.4). Catalysed by leucyl-tRNA synthetase: leuS (AZ54_07190).
L-Lysine => L-Lysyl-tRNA. ATP + L-Lysine + tRNA(Lys) <=> AMP + Diphosphate + L-Lysyl-tRNA (R03658, EC 6.1.1.6). Catalysed by lysyl-tRNA synthetase, class II: AZ54_09660.
L-Methionine => L-Methionyl-tRNA. ATP + L-Methionine + tRNA(Met) <=> AMP + Diphosphate + L-Methionyl-tRNA (R03659, EC 6.1.1.10). Catalysed by methionyl-tRNA synthetase: AZ54_14860.
L-Methionyl-tRNA + 10-Formyltetrahydrofolate <=> Tetrahydrofolate + N-Formylmethionyl-tRNA (R03940, EC 2.1.2.9). Catalysed by methionyl-tRNA formyltransferase: AZ54_22060.
L-Phenylalanine => L-Phenylalanyl-tRNA(Phe). ATP + L-Phenylalanine + tRNA(Phe) <=> AMP + Diphosphate + L-Phenylalanyl-tRNA(Phe) (R03660, EC 6.1.1.20). Catalysed by phenylalanyl-tRNA synthetase alpha chain: AZ54_07945; phenylalanyl-tRNA synthetase beta chain: AZ54_07950.
L-Proline => L-Prolyl-tRNA(Pro). ATP + L-Proline + tRNA(Pro) <=> AMP + Diphosphate + L-Prolyl-tRNA(Pro) (R03661, EC 6.1.1.15). Catalysed by prolyl-tRNA synthetase: AZ54_20750.
L-Serine => L-Seryl-tRNA(Ser). ATP + L-Serine + tRNA(Ser) <=> AMP + Diphosphate + L-Seryl-tRNA(Ser) (R03662, EC 6.1.1.11). Catalysed by seryl-tRNA synthetase: AZ54_13905.
L-Threonine => L-Threonyl-tRNA(Thr). ATP + L-Threonine + tRNA(Thr) <=> AMP + Diphosphate + L-Threonyl-tRNA(Thr) (R03663, EC 6.1.1.3). Catalysed by threonyl-tRNA synthetase: thrS (AZ54_07925).
L-Tryptophan => L-Tryptophanyl-tRNA(Trp). ATP + L-Tryptophan + tRNA(Trp) <=> AMP + Diphosphate + L-Tryptophanyl-tRNA(Trp) (R03664, EC 6.1.1.2). Catalysed by tryptophanyl-tRNA synthetase: AZ54_22920.
L-Valine => L-Valyl-tRNA(Val). ATP + L-Valine + tRNA(Val) <=> AMP + Diphosphate + L-Valyl-tRNA(Val) (R03665, EC 6.1.1.9). Catalysed by valyl-tRNA synthetase: AZ54_20655.
L-Aspartate => L-Aspartyl-tRNA(Asp). tRNA(Asp) + L-Aspartate + ATP <=> L-Aspartyl-tRNA(Asp) + Diphosphate + AMP (R05577, EC 6.1.1.12). Catalysed by aspartyl-tRNA synthetase: AZ54_16020.
L-Glutamate => L-Glutamyl-tRNA(Glu). tRNA(Glu) + L-Glutamate + ATP <=> L-Glutamyl-tRNA(Glu) + Diphosphate + AMP (R05578, EC 6.1.1.17). Catalysed by glutamyl-tRNA synthetase: gltX (AZ54_16915).
L-Serine => L-Seryl-tRNA(Sec). ATP + L-Serine + tRNA(Sec) <=> AMP + Diphosphate + L-Seryl-tRNA(Sec) (R08218, EC 6.1.1.11). Catalysed by seryl-tRNA synthetase: AZ54_13905.

Other genes on the map
AZ54_10420: tRNA-Ala [K14218]
AZ54_10900: tRNA-Ala [K14218]
AZ54_10915: tRNA-Ala [K14218]
AZ54_22475: tRNA-Ala [K14218]
AZ54_23660: tRNA-Ala [K14218]
AZ54_22835: tRNA-Arg [K14219]
AZ54_19485: tRNA-Arg [K14219]
AZ54_09370: tRNA-Arg [K14219]
AZ54_09365: tRNA-Arg [K14219]
AZ54_12165: tRNA-Arg [K14219]
AZ54_07865: tRNA-Asn [K14220]
AZ54_19405: tRNA-Asp [K14221]
AZ54_19410: tRNA-Asp [K14221]
AZ54_12495: tRNA-Cys [K14222]
AZ54_21750: tRNA-Gln [K14223]
AZ54_05680: tRNA-Gln [K14223]
AZ54_13035: tRNA-Glu [K14224]
AZ54_10895: tRNA-Glu [K14224]
AZ54_10910: tRNA-Glu [K14224]
AZ54_05710: tRNA-Gly [K14225]
AZ54_12490: tRNA-Gly [K14225]
AZ54_12500: tRNA-Gly [K14225]
AZ54_06990: tRNA-Gly [K14225]
AZ54_19480: tRNA-His [K14226]
AZ54_22470: tRNA-Ile [K14227]
AZ54_23655: tRNA-Ile [K14227]
AZ54_12960: tRNA-Leu [K14228]
AZ54_14055: tRNA-Leu [K14228]
AZ54_12675: tRNA-Leu [K14228]
AZ54_08525: tRNA-Leu [K14228]
AZ54_07655: tRNA-Leu [K14228]
AZ54_19445: tRNA-Leu [K14228]
AZ54_19475: tRNA-Lys [K14229]
AZ54_15905: tRNA-Lys [K14229]
AZ54_07730: tRNA-Met [K14230]
AZ54_21980: tRNA-Met [K14230]
AZ54_21745: tRNA-Met [K14230]
AZ54_08060: tRNA-Phe [K14231]
AZ54_19490: tRNA-Pro [K14232]
AZ54_10835: tRNA-Pro [K14232]
AZ54_07965: tRNA-Pro [K14232]
AZ54_19360: tRNA-Ser [K14233]
AZ54_19215: tRNA-Ser [K14233]
AZ54_13875: tRNA-Ser [K14233]
AZ54_09305: tRNA-Ser [K14233]
AZ54_22960: tRNA-Thr [K14234]
AZ54_05715: tRNA-Thr [K14234]
AZ54_16280: tRNA-Thr [K14234]
AZ54_05725: tRNA-Trp [K14235]
AZ54_05705: tRNA-Tyr [K14236]
AZ54_19415: tRNA-Val [K14237]
AZ54_20375: tRNA-Val [K14237]
AZ54_07880: tRNA-Val [K14237]

This pathway is Aminoacyl-tRNA biosynthesis - Xanthomonas oryzae pv. oryzae PXO86.
KEGG pathway xoy00970
Class: Genetic Information Processing > Translation
